Starch and sucrose metabolism in Saccharomyces cerevisiae S288C
Subsystem of Model Exported from COBRA Toolbox (hongzhonglu/yeast_GEM_multi_omics_analysis), a genome-scale metabolic model of Saccharomyces cerevisiae S288C. It holds 8 reactions and 21 genes.

1. 1,3-beta-glucan synthase
   UDP-D-glucose => (1->3)-beta-D-glucan + H+ + UDP  (cytoplasm)
   Genes: (RHO1 [YPR165W] and FKS1 [YLR342W]) or (RHO1 [YPR165W] and GSC2 [YGR032W]) or (RHO1 [YPR165W] and FKS3 [YMR306W])
   Note: MetaNetX ID curated (PR #220)

2. 1,6-beta-glucan synthase
   UDP-D-glucose => (1->6)-beta-D-glucan + H+ + UDP  (cytoplasm)
   Genes: SKN1 [YGR143W] or KRE6 [YPR159W]

3. alpha,alpha-trehalase
   H2O + trehalose => 2 D-glucose  (cytoplasm)
   Genes: ATH1 [YPR026W] or NTH2 [YBR001C]

4. alpha,alpha-trehalose-phosphate synthase (UDP-forming)
   D-glucose 6-phosphate + UDP-D-glucose => alpha,alpha-trehalose 6-phosphate + H+ + UDP  (cytoplasm)
   Genes: (TPS1 [YBR126C] and TPS2 [YDR074W] and TSL1 [YML100W]) or (TPS1 [YBR126C] and TPS2 [YDR074W] and TPS3 [YMR261C])
   Note: MetaNetX ID curated (PR #220)

5. trehalose-phosphatase
   alpha,alpha-trehalose 6-phosphate + H2O => phosphate + trehalose  (cytoplasm)
   Genes: (TPS1 [YBR126C] and TPS2 [YDR074W] and TSL1 [YML100W]) or (TPS1 [YBR126C] and TPS2 [YDR074W] and TPS3 [YMR261C])

6. exo-1,3-beta-glucan glucohydrase
   (1->3)-beta-D-glucan + H2O => D-glucose  (cytoplasm)
   Genes: EXG2 [YDR261C] or BGL2 [YGR282C] or EXG1 [YLR300W] or DSE4 [YNR067C] or SPR1 [YOR190W]

7. glycogen (starch) synthase
   UDP-D-glucose => glycogen + H+ + UDP  (cytoplasm)
   Genes: (GSY1 [YFR015C] and GLG2 [YJL137C]) or (GSY1 [YFR015C] and GLG1 [YKR058W]) or (GLG2 [YJL137C] and GSY2 [YLR258W]) or (GLG1 [YKR058W] and GSY2 [YLR258W])
   Note: MetaNetX ID curated (PR #220) | model.S(610,399) curated (PR #222)

8. alpha-glucosidase
   H2O + 6-O-alpha-D-glucopyranosyl-D-fructofuranose => D-fructose + D-glucose  (cytoplasm)

Genes: RHO1, FKS1, GSC2, FKS3, SKN1, KRE6, ATH1, NTH2, TPS1, TPS2, TSL1, TPS3, EXG2, BGL2, EXG1, DSE4, SPR1, GSY1, GLG2, GLG1, GSY2